CoA synthesis in Acinetobacter pittii CIP 70 29
Subsystem of AGORA2 Acinetobacter pittii CIP 70 29, a genome-scale metabolic model of Acinetobacter pittii CIP 70 29, version 2.01. It holds 12 reactions and 10 genes.

reaction | equation | compartment | EC | gene rule | PMID
acyl-carrier protein synthase | apoprotein + CoA → acyl carrier protein + H+ + adenosine 3,5-bismonophosphate(4-) | cytosol | 2.7.8.7 | - | -
ATP:Pantothenate 4-Phosphotransferase | ATP + pantetheine ⇌ ADP + H+ + Pantetheine 4-phosphate | cytosol | 2.7.1.33 | 1217672.3.3223_9.peg | -
Phosphopantetheine Adenylyltransferase (Ec 2.7.7.3) | ATP + H+ + Pantetheine 4-phosphate → Dephospho-CoA + Diphosphate | cytosol | - | 1217672.3.3269_15.peg | -
Dephospho Coenzyme A Kinase | ATP + Dephospho-CoA → ADP + CoA + H+ | cytosol | 2.7.1.24 | 1217672.3.1580_12.peg | -
2 dehydropantoate formaldehyde lyase 3 methyl 2 oxobutanoate forming | 2-Dehydropantoate ⇌ 3-methyl-2-oxobutanoate + formaldehyde | cytosol | - | F928_RS07930 | -
3-methyl-2-oxobutanoate hydroxymethyltransferase | 3-methyl-2-oxobutanoate + H2O + 5,10-Methylenetetrahydrofolate → 2-Dehydropantoate + 5,6,7,8-Tetrahydrofolate | cytosol | 2.1.2.11 | 1217672.3.1314.peg | -
2 dehydropantoate 2 reductase | 2-Dehydropantoate + H+ + NADPH ⇌ NADP+ + (R)-Pantoate | cytosol | 1.1.1.169 | WP_002115094.1 or F928_RS19210 | -
pantothenate synthase | beta-alanine + ATP + (R)-Pantoate → AMP + H+ + (R)-Pantothenate + Diphosphate | cytosol | 6.3.2.1 | 1217672.3.1313.peg | -
Pantothenate Kinase | ATP + (R)-Pantothenate → D-4-Phosphopantothenate + ADP + H+ | cytosol | 2.7.1.33 | 1217672.3.3223_9.peg | -
Phosphopantothenate-Cysteine Ligase | D-4-Phosphopantothenate + ATP + L-cysteine → N-((R)-4-Phosphopantothenoyl)-L-cysteine + AMP + H+ + Diphosphate | cytosol | 6.3.2.-, 6.3.2.5 | F928_RS04460 | -
Phosphopantothenoylcysteine Decarboxylase | N-((R)-4-Phosphopantothenoyl)-L-cysteine + H+ → CO2 + Pantetheine 4-phosphate | cytosol | 4.1.1.36 | 1217672.3.1900.peg | -
(R)-4-Phosphopantothenate:L-Cysteine Ligase Ec:6.3.2.5 | D-4-Phosphopantothenate + CTP + L-cysteine → N-((R)-4-Phosphopantothenoyl)-L-cysteine + CMP + H+ + Diphosphate | cytosol | 6.3.2.5 | 1217672.3.1900.peg | -